Ascorbate and aldarate metabolism in Lacticaseibacillus paracasei subsp. paracasei Lpp225
Subsystem of Lactobacillus paracasei subsp. paracasei Lpp225 (Tjmoutinho/Lactobacillus), a genome-scale metabolic model of Lacticaseibacillus paracasei subsp. paracasei Lpp225. It holds 3 reactions and 3 genes.
The model file names no subsystems; reactions are grouped by the subsystem or pathway that their identifiers have in BiGG, VMH, KEGG or MetaCyc, so a group may be only a fragment of its pathway.

reaction | equation | compartment | EC | gene rule | PMID
rxn03887_c: galactarate hydro-lyase (5-dehydro-4-deoxy-D-glucarate-forming) | D-Mucic acid => H2O + 5-Dehydro-4-deoxy-D-glucarate | cytosol | 4.2.1.42 | 1256225_._3_._peg_._3079 | -
rxn07492_c: L-ascorbate 6-phosphate lactonase | H2O + L-Ascorbate 6-phosphate => 3-keto-L-gulonate-6-phosphate | cytosol | 3.1.1.- | 1256225_._3_._peg_._1735 | -
rxn07493_c: rxn07493 | Phosphate + H+ + GDP-L-galactose <=> GDP + L-Galactose 1-phosphate | cytosol | 2.7.7.-, 2.7.7.69 | 1256225_._3_._peg_._145 | -